A KEGG organism pathway
Organism: Brachyspira hyodysenteriae WA1 (Prokaryotes > Bacteria > Spirochaetota > Brachyspira)
The steps and any description are KEGG's general ones. This genome's genes are matched to them by orthology.
Only part of this genome's gene assignments is listed here.

Reactions:
L-Tyrosine => L-Tyrosyl-tRNA(Tyr). ATP + L-Tyrosine + tRNA(Tyr) <=> AMP + Diphosphate + L-Tyrosyl-tRNA(Tyr) (R02918, EC 6.1.1.1). Catalysed by tyrosyl-tRNA synthetase: tyrS (BHWA1_00246).
L-Alanine => L-Alanyl-tRNA. ATP + L-Alanine + tRNA(Ala) <=> AMP + Diphosphate + L-Alanyl-tRNA (R03038, EC 6.1.1.7). Catalysed by alanyl-tRNA synthetase: alaS (BHWA1_01478).
L-Arginine => L-Arginyl-tRNA(Arg). ATP + L-Arginine + tRNA(Arg) <=> AMP + Diphosphate + L-Arginyl-tRNA(Arg) (R03646, EC 6.1.1.19). Catalysed by arginyl-tRNA synthetase: argS (BHWA1_01783).
L-Asparaginyl-tRNA(Asn) => L-Aspartyl-tRNA(Asn). L-Asparaginyl-tRNA(Asn) + L-Glutamate + Orthophosphate + ADP <=> L-Aspartyl-tRNA(Asn) + L-Glutamine + ATP + H2O (R04212, EC 6.3.5.6). Catalysed by aspartyl-tRNA(Asn)/glutamyl-tRNA(Gln) amidotransferase subunit A: gatA (BHWA1_01029); aspartyl-tRNA(Asn)/glutamyl-tRNA(Gln) amidotransferase subunit B: gatB (BHWA1_01682); aspartyl-tRNA(Asn)/glutamyl-tRNA(Gln) amidotransferase subunit C: gatC (BHWA1_00774).
L-Cysteine => L-Cysteinyl-tRNA(Cys). ATP + L-Cysteine + tRNA(Cys) <=> AMP + Diphosphate + L-Cysteinyl-tRNA(Cys) (R03650, EC 6.1.1.16). Catalysed by cysteinyl-tRNA synthetase: cysS (BHWA1_01517).
L-Glutamate => L-Glutamyl-tRNA(Gln). ATP + L-Glutamate + tRNA(Gln) <=> AMP + Diphosphate + L-Glutamyl-tRNA(Gln) (R03651, EC 6.1.1.24). Catalysed by nondiscriminating glutamyl-tRNA synthetase: gltX (BHWA1_00674).
Glutaminyl-tRNA => L-Glutamyl-tRNA(Gln). Glutaminyl-tRNA + L-Glutamate + Orthophosphate + ADP <=> L-Glutamyl-tRNA(Gln) + L-Glutamine + ATP + H2O (R03905, EC 6.3.5.7). Catalysed by aspartyl-tRNA(Asn)/glutamyl-tRNA(Gln) amidotransferase subunit A: gatA; aspartyl-tRNA(Asn)/glutamyl-tRNA(Gln) amidotransferase subunit B: gatB; aspartyl-tRNA(Asn)/glutamyl-tRNA(Gln) amidotransferase subunit C: gatC.
Glycine => Glycyl-tRNA(Gly). ATP + Glycine + tRNA(Gly) <=> AMP + Diphosphate + Glycyl-tRNA(Gly) (R03654, EC 6.1.1.14). Catalysed by glycyl-tRNA synthetase alpha chain: glyS (BHWA1_01154); glycyl-tRNA synthetase beta chain: glyS (BHWA1_01265).
L-Histidine => L-Histidyl-tRNA(His). ATP + L-Histidine + tRNA(His) <=> AMP + Diphosphate + L-Histidyl-tRNA(His) (R03655, EC 6.1.1.21). Catalysed by histidyl-tRNA synthetase: hisS (BHWA1_00451).
L-Isoleucine => L-Isoleucyl-tRNA(Ile). ATP + L-Isoleucine + tRNA(Ile) <=> AMP + Diphosphate + L-Isoleucyl-tRNA(Ile) (R03656, EC 6.1.1.5). Catalysed by isoleucyl-tRNA synthetase: iars (BHWA1_01321).
L-Leucine => L-Leucyl-tRNA. ATP + L-Leucine + tRNA(Leu) <=> AMP + Diphosphate + L-Leucyl-tRNA (R03657, EC 6.1.1.4). Catalysed by leucyl-tRNA synthetase: leuS (BHWA1_02260).
L-Lysine => L-Lysyl-tRNA. ATP + L-Lysine + tRNA(Lys) <=> AMP + Diphosphate + L-Lysyl-tRNA (R03658, EC 6.1.1.6). Catalysed by lysyl-tRNA synthetase, class II: lysS (BHWA1_01122).
L-Methionine => L-Methionyl-tRNA. ATP + L-Methionine + tRNA(Met) <=> AMP + Diphosphate + L-Methionyl-tRNA (R03659, EC 6.1.1.10). Catalysed by methionyl-tRNA synthetase: metG (BHWA1_01589).
L-Methionyl-tRNA + 10-Formyltetrahydrofolate <=> Tetrahydrofolate + N-Formylmethionyl-tRNA (R03940, EC 2.1.2.9). Catalysed by methionyl-tRNA formyltransferase: fmt (BHWA1_00411).
L-Phenylalanine => L-Phenylalanyl-tRNA(Phe). ATP + L-Phenylalanine + tRNA(Phe) <=> AMP + Diphosphate + L-Phenylalanyl-tRNA(Phe) (R03660, EC 6.1.1.20). Catalysed by phenylalanyl-tRNA synthetase alpha chain: pheS (BHWA1_00121); phenylalanyl-tRNA synthetase beta chain: pheT (BHWA1_00122).
L-Proline => L-Prolyl-tRNA(Pro). ATP + L-Proline + tRNA(Pro) <=> AMP + Diphosphate + L-Prolyl-tRNA(Pro) (R03661, EC 6.1.1.15). Catalysed by prolyl-tRNA synthetase: proS (BHWA1_00474).
L-Serine => L-Seryl-tRNA(Ser). ATP + L-Serine + tRNA(Ser) <=> AMP + Diphosphate + L-Seryl-tRNA(Ser) (R03662, EC 6.1.1.11). Catalysed by seryl-tRNA synthetase: serS (BHWA1_01617).
L-Threonine => L-Threonyl-tRNA(Thr). ATP + L-Threonine + tRNA(Thr) <=> AMP + Diphosphate + L-Threonyl-tRNA(Thr) (R03663, EC 6.1.1.3). Catalysed by threonyl-tRNA synthetase: thrS (BHWA1_00727).
L-Tryptophan => L-Tryptophanyl-tRNA(Trp). ATP + L-Tryptophan + tRNA(Trp) <=> AMP + Diphosphate + L-Tryptophanyl-tRNA(Trp) (R03664, EC 6.1.1.2). Catalysed by tryptophanyl-tRNA synthetase: trpS (BHWA1_00449).
L-Valine => L-Valyl-tRNA(Val). ATP + L-Valine + tRNA(Val) <=> AMP + Diphosphate + L-Valyl-tRNA(Val) (R03665, EC 6.1.1.9). Catalysed by valyl-tRNA synthetase: valS (BHWA1_00153).
L-Aspartate => L-Aspartyl-tRNA(Asp). tRNA(Asp) + L-Aspartate + ATP <=> L-Aspartyl-tRNA(Asp) + Diphosphate + AMP (R05577, EC 6.1.1.12). Catalysed by aspartyl-tRNA synthetase: aspS (BHWA1_01803).
L-Glutamate => L-Glutamyl-tRNA(Glu). tRNA(Glu) + L-Glutamate + ATP <=> L-Glutamyl-tRNA(Glu) + Diphosphate + AMP (R05578, EC 6.1.1.24). Catalysed by nondiscriminating glutamyl-tRNA synthetase: gltX.
L-Serine => L-Seryl-tRNA(Sec). ATP + L-Serine + tRNA(Sec) <=> AMP + Diphosphate + L-Seryl-tRNA(Sec) (R08218, EC 6.1.1.11). Catalysed by seryl-tRNA synthetase: serS.
L-Seryl-tRNA(Sec) => L-Selenocysteinyl-tRNA(Sec). L-Seryl-tRNA(Sec) + Selenophosphoric acid <=> L-Selenocysteinyl-tRNA(Sec) + Orthophosphate (R08219, EC 2.9.1.1). Catalysed by L-seryl-tRNA(Ser) seleniumtransferase: BHWA1_00360.

Other genes on the map:
BHWA1_02318: tRNA-Trp [K14235]

The pathway described above: Aminoacyl-tRNA biosynthesis - Brachyspira hyodysenteriae WA1
KEGG pathway bhy00970
Class: Genetic Information Processing > Translation
